Pathway: Biosynthesis of amino acids - Salinisphaera sp. LB1
KEGG pathway saln01230
Organism: Salinisphaera sp. LB1 (Prokaryotes > Bacteria > other Gammaproteobacteria > Salinisphaera)
Projected from a reference pathway through KEGG orthologs, so not all of it need apply to this organism.
Class: Pathway map

This map presents a modular architecture of the biosynthesis pathways of twenty amino acids, which may be viewed as consisting of the core part and its extensions. The core part is the KEGG module for conversion of three-carbon compounds from glyceraldehyde-3P to pyruvate, together with the pathways around serine and glycine. This KEGG module is the most conserved one in the KEGG MODULE database and is found in almost all the completely sequenced genomes. The extensions are the pathways containing the reaction modules RM001, RM033, RM032, and RM002 for biosynthesis of branched-chain amino acids (left) and basic amino acids (bottom), and the pathways for biosynthesis of histidine and aromatic amino acids (top right). It is interesting to note that the so-called essential amino acids that cannot be synthesized in human and other organisms generally appear in these extensions. Furthermore, the bottom extension of basic amino acids appears to be most divergent containing multiple pathways for lysine biosynthesis and multiple gene sets for arginine biosynthesis.

Valine/isoleucine biosynthesis, pyruvate => valine / 2-oxobutanoate => isoleucine (module M00019, complete in this genome):
1) Pyruvate => (S)-2-Acetolactate. (S)-2-Acetolactate + CO2 <=> 2 Pyruvate (R00226, EC 2.2.1.6). Catalysed by acetolactate synthase I/II/III large subunit: SALB1_2045, SALB1_2671; acetolactate synthase I/III small subunit: SALB1_2673; acetolactate synthase II small subunit: SALB1_2046.
2) (S)-2-Acetolactate <=> 3-Hydroxy-3-methyl-2-oxobutanoic acid (R05071, EC 1.1.1.86). Catalysed by ketol-acid reductoisomerase: SALB1_2674.
3) 3-Hydroxy-3-methyl-2-oxobutanoic acid => (R)-2,3-Dihydroxy-3-methylbutanoate. (R)-2,3-Dihydroxy-3-methylbutanoate + NADP+ <=> 3-Hydroxy-3-methyl-2-oxobutanoic acid + NADPH + H+ (R04440, EC 1.1.1.86). Catalysed by ketol-acid reductoisomerase: SALB1_2674.
Alternative to steps 2-3: (S)-2-Acetolactate => (R)-2,3-Dihydroxy-3-methylbutanoate. (R)-2,3-Dihydroxy-3-methylbutanoate + NADP+ <=> (S)-2-Acetolactate + NADPH + H+ (R04439, EC 1.1.1.86). Catalysed by ketol-acid reductoisomerase: SALB1_2674.
4) (R)-2,3-Dihydroxy-3-methylbutanoate => 3-Methyl-2-oxobutanoic acid. (R)-2,3-Dihydroxy-3-methylbutanoate <=> 3-Methyl-2-oxobutanoic acid + H2O (R04441, EC 4.2.1.9). Catalysed by dihydroxy-acid dehydratase: SALB1_0146, SALB1_3012.
5) 3-Methyl-2-oxobutanoic acid <=> L-Valine. L-Valine + 2-Oxoglutarate <=> 3-Methyl-2-oxobutanoic acid + L-Glutamate (R01214, EC 2.6.1.42). Catalysed by branched-chain amino acid aminotransferase: SALB1_2992.
6) New starting compound: 2-Oxobutanoate => (S)-2-Aceto-2-hydroxybutanoate. Pyruvate + 2-Oxobutanoate <=> (S)-2-Aceto-2-hydroxybutanoate + CO2 (R08648, EC 2.2.1.6). Catalysed by acetolactate synthase I/II/III large subunit: SALB1_2045, SALB1_2671; acetolactate synthase I/III small subunit: SALB1_2673; acetolactate synthase II small subunit: SALB1_2046.
7) (S)-2-Aceto-2-hydroxybutanoate <=> (R)-3-Hydroxy-3-methyl-2-oxopentanoate (R05069, EC 1.1.1.86). Catalysed by ketol-acid reductoisomerase: SALB1_2674.
8) (R)-3-Hydroxy-3-methyl-2-oxopentanoate => (R)-2,3-Dihydroxy-3-methylpentanoate. (R)-2,3-Dihydroxy-3-methylpentanoate + NADP+ <=> (R)-3-Hydroxy-3-methyl-2-oxopentanoate + NADPH + H+ (R05068, EC 1.1.1.86). Catalysed by ketol-acid reductoisomerase: SALB1_2674.
9) (R)-2,3-Dihydroxy-3-methylpentanoate => (S)-3-Methyl-2-oxopentanoic acid. (R)-2,3-Dihydroxy-3-methylpentanoate <=> (S)-3-Methyl-2-oxopentanoic acid + H2O (R05070, EC 4.2.1.9). Catalysed by dihydroxy-acid dehydratase: SALB1_0146, SALB1_3012.
10) (S)-3-Methyl-2-oxopentanoic acid <=> L-Isoleucine. L-Isoleucine + 2-Oxoglutarate <=> (S)-3-Methyl-2-oxopentanoic acid + L-Glutamate (R02199, EC 2.6.1.42). Catalysed by branched-chain amino acid aminotransferase: SALB1_2992.

Lysine biosynthesis, succinyl-DAP pathway, aspartate => lysine (module M00016, complete in this genome):
1) L-Aspartate => 4-Phospho-L-aspartate. ATP + L-Aspartate <=> ADP + 4-Phospho-L-aspartate (R00480, EC 2.7.2.4). Catalysed by aspartate kinase: SALB1_0285.
2) 4-Phospho-L-aspartate => L-Aspartate 4-semialdehyde. L-Aspartate 4-semialdehyde + Orthophosphate + NADP+ <=> 4-Phospho-L-aspartate + NADPH + H+ (R02291, EC 1.2.1.11). Catalysed by aspartate-semialdehyde dehydrogenase: SALB1_1034.
3) L-Aspartate 4-semialdehyde => (2S,4S)-4-Hydroxy-2,3,4,5-tetrahydrodipicolinate. L-Aspartate 4-semialdehyde + Pyruvate <=> (2S,4S)-4-Hydroxy-2,3,4,5-tetrahydrodipicolinate + H2O (R10147, EC 4.3.3.7). Catalysed by 4-hydroxy-tetrahydrodipicolinate synthase: SALB1_0836, SALB1_3353.
4) (2S,4S)-4-Hydroxy-2,3,4,5-tetrahydrodipicolinate => 2,3,4,5-Tetrahydrodipicolinate. 2,3,4,5-Tetrahydrodipicolinate + NAD+ + H2O <=> (2S,4S)-4-Hydroxy-2,3,4,5-tetrahydrodipicolinate + NADH + H+ (R04198, EC 1.17.1.8). Catalysed by 4-hydroxy-tetrahydrodipicolinate reductase: SALB1_3425. Alternatively: 2,3,4,5-Tetrahydrodipicolinate + NADP+ + H2O <=> (2S,4S)-4-Hydroxy-2,3,4,5-tetrahydrodipicolinate + NADPH + H+ (R04199, EC 1.17.1.8). Catalysed by 4-hydroxy-tetrahydrodipicolinate reductase: SALB1_3425.
5) 2,3,4,5-Tetrahydrodipicolinate => N-Succinyl-2-L-amino-6-oxoheptanedioate. Succinyl-CoA + 2,3,4,5-Tetrahydrodipicolinate + H2O <=> CoA + N-Succinyl-2-L-amino-6-oxoheptanedioate (R04365, EC 2.3.1.117). Catalysed by 2,3,4,5-tetrahydropyridine-2,6-dicarboxylate N-succinyltransferase: SALB1_2831.
6) N-Succinyl-2-L-amino-6-oxoheptanedioate => N-Succinyl-LL-2,6-diaminoheptanedioate. N-Succinyl-LL-2,6-diaminoheptanedioate + 2-Oxoglutarate <=> N-Succinyl-2-L-amino-6-oxoheptanedioate + L-Glutamate (R04475, EC 2.6.1.17). Catalysed by acetylornithine/N-succinyldiaminopimelate aminotransferase: SALB1_0832.
7) N-Succinyl-LL-2,6-diaminoheptanedioate => LL-2,6-Diaminoheptanedioate. N-Succinyl-LL-2,6-diaminoheptanedioate + H2O <=> Succinate + LL-2,6-Diaminoheptanedioate (R02734, EC 3.5.1.18). Catalysed by succinyl-diaminopimelate desuccinylase: SALB1_2829.
8) LL-2,6-Diaminoheptanedioate <=> meso-2,6-Diaminoheptanedioate (R02735, EC 5.1.1.7). Catalysed by diaminopimelate epimerase: SALB1_1580.
9) meso-2,6-Diaminoheptanedioate => L-Lysine. meso-2,6-Diaminoheptanedioate <=> L-Lysine + CO2 (R00451, EC 4.1.1.20). Catalysed by diaminopimelate decarboxylase: SALB1_1391.

Histidine biosynthesis, PRPP => histidine (module M00026, complete in this genome):
1) 5-Phospho-alpha-D-ribose 1-diphosphate => 1-(5-Phospho-D-ribosyl)-ATP. 1-(5-Phospho-D-ribosyl)-ATP + Diphosphate <=> ATP + 5-Phospho-alpha-D-ribose 1-diphosphate (R01071, EC 2.4.2.17). Catalysed by ATP phosphoribosyltransferase: SALB1_2309; ATP phosphoribosyltransferase regulatory subunit: SALB1_2735.
2) 1-(5-Phospho-D-ribosyl)-ATP => Phosphoribosyl-AMP. 1-(5-Phospho-D-ribosyl)-ATP + H2O <=> Phosphoribosyl-AMP + Diphosphate (R04035, EC 3.6.1.31). Catalysed by phosphoribosyl-ATP pyrophosphohydrolase: SALB1_0518.
3) Phosphoribosyl-AMP => 5-(5-Phospho-D-ribosylaminoformimino)-1-(5-phosphoribosyl)-imidazole-4-carboxamide. Phosphoribosyl-AMP + H2O <=> 5-(5-Phospho-D-ribosylaminoformimino)-1-(5-phosphoribosyl)-imidazole-4-carboxamide (R04037, EC 3.5.4.19). Catalysed by phosphoribosyl-AMP cyclohydrolase: SALB1_0519.
4) 5-(5-Phospho-D-ribosylaminoformimino)-1-(5-phosphoribosyl)-imidazole-4-carboxamide <=> N-(5'-Phospho-D-1'-ribulosylformimino)-5-amino-1-(5''-phospho-D-ribosyl)-4-imidazolecarboxamide (R04640, EC 5.3.1.16). Catalysed by phosphoribosylformimino-5-aminoimidazole carboxamide ribotide isomerase: SALB1_0528.
5) N-(5'-Phospho-D-1'-ribulosylformimino)-5-amino-1-(5''-phospho-D-ribosyl)-4-imidazolecarboxamide => D-erythro-1-(Imidazol-4-yl)glycerol 3-phosphate. N-(5'-Phospho-D-1'-ribulosylformimino)-5-amino-1-(5''-phospho-D-ribosyl)-4-imidazolecarboxamide + L-Glutamine <=> D-erythro-1-(Imidazol-4-yl)glycerol 3-phosphate + 1-(5'-Phosphoribosyl)-5-amino-4-imidazolecarboxamide + L-Glutamate (R04558, EC 4.3.2.10). Catalysed by imidazole glycerol-phosphate synthase subunit HisF: SALB1_0529; imidazole glycerol-phosphate synthase subunit HisH: SALB1_0527.
6) D-erythro-1-(Imidazol-4-yl)glycerol 3-phosphate => 3-(Imidazol-4-yl)-2-oxopropyl phosphate. D-erythro-1-(Imidazol-4-yl)glycerol 3-phosphate <=> 3-(Imidazol-4-yl)-2-oxopropyl phosphate + H2O (R03457, EC 4.2.1.19). Catalysed by imidazoleglycerol-phosphate dehydratase: SALB1_0526.
7) 3-(Imidazol-4-yl)-2-oxopropyl phosphate => L-Histidinol phosphate. L-Histidinol phosphate + 2-Oxoglutarate <=> 3-(Imidazol-4-yl)-2-oxopropyl phosphate + L-Glutamate (R03243, EC 2.6.1.9). Catalysed by histidinol-phosphate aminotransferase: SALB1_3366.
8) L-Histidinol phosphate => L-Histidinol. L-Histidinol phosphate + H2O <=> L-Histidinol + Orthophosphate (R03013, EC 3.1.3.15). Catalysed by histidinol-phosphatase: SALB1_1702.
9) L-Histidinol => L-Histidinal. L-Histidinol + NAD+ <=> L-Histidinal + NADH + H+ (R03012, EC 1.1.1.23). Catalysed by histidinol dehydrogenase: SALB1_2310.
10) L-Histidinal => L-Histidine. L-Histidinal + H2O + NAD+ <=> L-Histidine + NADH + H+ (R01163, EC 1.1.1.23). Catalysed by histidinol dehydrogenase: SALB1_2310.

Shikimate pathway, phosphoenolpyruvate + erythrose-4P => chorismate (module M00022, complete in this genome):
1) Phosphoenolpyruvate + D-Erythrose 4-phosphate => 2-Dehydro-3-deoxy-D-arabino-heptonate 7-phosphate. Phosphoenolpyruvate + D-Erythrose 4-phosphate + H2O <=> 2-Dehydro-3-deoxy-D-arabino-heptonate 7-phosphate + Orthophosphate (R01826, EC 2.5.1.54). Catalysed by 3-deoxy-7-phosphoheptulonate synthase: SALB1_0705, SALB1_2113.
2) 2-Dehydro-3-deoxy-D-arabino-heptonate 7-phosphate => 3-Dehydroquinate. 2-Dehydro-3-deoxy-D-arabino-heptonate 7-phosphate <=> 3-Dehydroquinate + Orthophosphate (R03083, EC 4.2.3.4). Catalysed by 3-dehydroquinate synthase: SALB1_0465.
3) 3-Dehydroquinate => 3-Dehydroshikimate. 3-Dehydroquinate <=> 3-Dehydroshikimate + H2O (R03084, EC 4.2.1.10). Catalysed by 3-dehydroquinate dehydratase II: SALB1_1073.
4) 3-Dehydroshikimate => Shikimate. Shikimate + NADP+ <=> 3-Dehydroshikimate + NADPH + H+ (R02413, EC 1.1.1.25). Catalysed by shikimate dehydrogenase: SALB1_0492.
5) Shikimate => Shikimate 3-phosphate. ATP + Shikimate <=> ADP + Shikimate 3-phosphate (R02412, EC 2.7.1.71). Catalysed by shikimate kinase: SALB1_0463.
6) Shikimate 3-phosphate => 5-O-(1-Carboxyvinyl)-3-phosphoshikimate. Phosphoenolpyruvate + Shikimate 3-phosphate <=> Orthophosphate + 5-O-(1-Carboxyvinyl)-3-phosphoshikimate (R03460, EC 2.5.1.19). Catalysed by 3-phosphoshikimate 1-carboxyvinyltransferase: SALB1_3364.
7) 5-O-(1-Carboxyvinyl)-3-phosphoshikimate => Chorismate. 5-O-(1-Carboxyvinyl)-3-phosphoshikimate <=> Chorismate + Orthophosphate (R01714, EC 4.2.3.5). Catalysed by chorismate synthase: SALB1_3265.

Tryptophan biosynthesis, chorismate => tryptophan (module M00023, complete in this genome):
1) Chorismate => Anthranilate. Chorismate + Ammonia <=> Anthranilate + Pyruvate + H2O (R00985, EC 4.1.3.27). Catalysed by anthranilate synthase component I: SALB1_1944; anthranilate synthase component II: SALB1_1943. Alternatively: Chorismate + L-Glutamine <=> Anthranilate + Pyruvate + L-Glutamate (R00986, EC 4.1.3.27). Catalysed by anthranilate synthase component I: SALB1_1944; anthranilate synthase component II: SALB1_1943.
2) Anthranilate => N-(5-Phospho-D-ribosyl)anthranilate. N-(5-Phospho-D-ribosyl)anthranilate + Diphosphate <=> Anthranilate + 5-Phospho-alpha-D-ribose 1-diphosphate (R01073, EC 2.4.2.18). Catalysed by anthranilate phosphoribosyltransferase: SALB1_1942.
3) N-(5-Phospho-D-ribosyl)anthranilate <=> 1-(2-Carboxyphenylamino)-1-deoxy-D-ribulose 5-phosphate (R03509, EC 5.3.1.24). Catalysed by phosphoribosylanthranilate isomerase: SALB1_3256.
4) 1-(2-Carboxyphenylamino)-1-deoxy-D-ribulose 5-phosphate => Indoleglycerol phosphate. 1-(2-Carboxyphenylamino)-1-deoxy-D-ribulose 5-phosphate <=> Indoleglycerol phosphate + CO2 + H2O (R03508, EC 4.1.1.48). Catalysed by indole-3-glycerol phosphate synthase: SALB1_1941.
5) Indoleglycerol phosphate => L-Tryptophan. L-Serine + Indoleglycerol phosphate <=> L-Tryptophan + D-Glyceraldehyde 3-phosphate + H2O (R02722, EC 4.2.1.20). Catalysed by tryptophan synthase alpha chain: SALB1_3254; tryptophan synthase beta chain: SALB1_3255.

Ornithine biosynthesis, glutamate => ornithine (module M00028, complete in this genome):
1) L-Glutamate => N-Acetyl-L-glutamate. Acetyl-CoA + L-Glutamate <=> CoA + N-Acetyl-L-glutamate (R00259, EC 2.3.1.1). Catalysed by glutamate N-acetyltransferase / amino-acid N-acetyltransferase: SALB1_2349; amino-acid N-acetyltransferase: SALB1_3617.
2) N-Acetyl-L-glutamate => N-Acetyl-L-glutamate 5-phosphate. ATP + N-Acetyl-L-glutamate <=> ADP + N-Acetyl-L-glutamate 5-phosphate (R02649, EC 2.7.2.8). Catalysed by acetylglutamate kinase: SALB1_2132.
3) N-Acetyl-L-glutamate 5-phosphate => N-Acetyl-L-glutamate 5-semialdehyde. N-Acetyl-L-glutamate 5-semialdehyde + Orthophosphate + NADP+ <=> N-Acetyl-L-glutamate 5-phosphate + NADPH + H+ (R03443, EC 1.2.1.38). Catalysed by N-acetyl-gamma-glutamyl-phosphate reductase: SALB1_1709.
4) N-Acetyl-L-glutamate 5-semialdehyde => N-Acetylornithine. N-Acetylornithine + 2-Oxoglutarate <=> N-Acetyl-L-glutamate 5-semialdehyde + L-Glutamate (R02283, EC 2.6.1.11). Catalysed by acetylornithine/N-succinyldiaminopimelate aminotransferase: SALB1_0832.
5) N-Acetylornithine => L-Ornithine. N-Acetylornithine + H2O <=> Acetate + L-Ornithine (R00669, EC 3.5.1.16). Catalysed by acetylornithine deacetylase: SALB1_3616. Alternatively: N-Acetylornithine + L-Glutamate <=> L-Ornithine + N-Acetyl-L-glutamate (R02282, EC 2.3.1.35). Catalysed by glutamate N-acetyltransferase / amino-acid N-acetyltransferase: SALB1_2349.

Glycolysis, core module involving three-carbon compounds (module M00002, complete in this genome):
1) Glycerone phosphate <=> D-Glyceraldehyde 3-phosphate. D-Glyceraldehyde 3-phosphate <=> Glycerone phosphate (R01015, EC 5.3.1.1). Catalysed by triosephosphate isomerase (TIM): SALB1_1910, SALB1_3407.
2) D-Glyceraldehyde 3-phosphate <=> 3-Phospho-D-glyceroyl phosphate. D-Glyceraldehyde 3-phosphate + Orthophosphate + NAD+ <=> 3-Phospho-D-glyceroyl phosphate + NADH + H+ (R01061, EC 1.2.1.12). Catalysed by glyceraldehyde 3-phosphate dehydrogenase (phosphorylating): SALB1_0376.
3) 3-Phospho-D-glyceroyl phosphate <=> 3-Phospho-D-glycerate. ATP + 3-Phospho-D-glycerate <=> ADP + 3-Phospho-D-glyceroyl phosphate (R01512, EC 2.7.2.3). Catalysed by phosphoglycerate kinase: SALB1_0374.
4) 3-Phospho-D-glycerate <=> 2-Phospho-D-glycerate. 2-Phospho-D-glycerate <=> 3-Phospho-D-glycerate (R01518, EC 5.4.2.11). Catalysed by 2,3-bisphosphoglycerate-dependent phosphoglycerate mutase: SALB1_1527.
5) 2-Phospho-D-glycerate <=> Phosphoenolpyruvate. 2-Phospho-D-glycerate <=> Phosphoenolpyruvate + H2O (R00658, EC 4.2.1.11). Catalysed by enolase 1/2/3: SALB1_2860.
6) Phosphoenolpyruvate => Pyruvate. ATP + Pyruvate <=> ADP + Phosphoenolpyruvate (R00200, EC 2.7.1.40). Catalysed by pyruvate kinase: SALB1_0687.

Threonine biosynthesis, aspartate => homoserine => threonine (module M00018, complete in this genome):
1) L-Aspartate => 4-Phospho-L-aspartate. Reaction R00480 (SALB1_0285), as in step 1 of module M00016.
2) 4-Phospho-L-aspartate => L-Aspartate 4-semialdehyde. Reaction R02291 (SALB1_1034), as in step 2 of module M00016.
3) L-Aspartate 4-semialdehyde => L-Homoserine. L-Homoserine + NAD+ <=> L-Aspartate 4-semialdehyde + NADH + H+ (R01773, EC 1.1.1.3). Catalysed by homoserine dehydrogenase: SALB1_2869. Alternatively: L-Homoserine + NADP+ <=> L-Aspartate 4-semialdehyde + NADPH + H+ (R01775, EC 1.1.1.3). Catalysed by homoserine dehydrogenase: SALB1_2869.
4) L-Homoserine => O-Phospho-L-homoserine. ATP + L-Homoserine <=> ADP + O-Phospho-L-homoserine (R01771, EC 2.7.1.39). Catalysed by homoserine kinase type II: SALB1_0524.
5) O-Phospho-L-homoserine => L-Threonine. O-Phospho-L-homoserine + H2O <=> L-Threonine + Orthophosphate (R01466, EC 4.2.3.1). Catalysed by threonine synthase: SALB1_2870.

Pentose phosphate pathway, non-oxidative phase, fructose-6P => ribose-5P (module M00007, complete in this genome):
1) D-Fructose 6-phosphate + D-Glyceraldehyde 3-phosphate <=> D-Erythrose 4-phosphate + D-Xylulose 5-phosphate (R01067, EC 2.2.1.1). Catalysed by transketolase: SALB1_0377.
2) D-Erythrose 4-phosphate + D-Fructose 6-phosphate <=> Sedoheptulose 7-phosphate + D-Glyceraldehyde 3-phosphate. Sedoheptulose 7-phosphate + D-Glyceraldehyde 3-phosphate <=> D-Erythrose 4-phosphate + D-Fructose 6-phosphate (R08575, EC 2.2.1.2). Catalysed by transaldolase: SALB1_1865.
3) Sedoheptulose 7-phosphate + D-Glyceraldehyde 3-phosphate <=> D-Ribose 5-phosphate + D-Xylulose 5-phosphate (R01641, EC 2.2.1.1). Catalysed by transketolase: SALB1_0377.
4) D-Xylulose 5-phosphate <=> D-Ribulose 5-phosphate. D-Ribulose 5-phosphate <=> D-Xylulose 5-phosphate (R01529, EC 5.1.3.1). Catalysed by ribulose-phosphate 3-epimerase: SALB1_1956.
5) D-Ribulose 5-phosphate <=> D-Ribose 5-phosphate. D-Ribose 5-phosphate <=> D-Ribulose 5-phosphate (R01056, EC 5.3.1.6). Catalysed by ribose 5-phosphate isomerase A: SALB1_3634; ribose 5-phosphate isomerase B: SALB1_1909.

Citrate cycle, first carbon oxidation, oxaloacetate => 2-oxoglutarate (module M00010, complete in this genome):
1) Oxaloacetate + Acetyl-CoA => Citrate. Citrate + CoA <=> Acetyl-CoA + H2O + Oxaloacetate (R00351, EC 2.3.3.1, 2.3.3.5). Catalysed by citrate synthase: SALB1_0431; 2-methylcitrate synthase: SALB1_1465.
2) Citrate => Isocitrate. Citrate <=> cis-Aconitate + H2O (R01325, EC 4.2.1.3). Catalysed by aconitate hydratase: SALB1_2217, SALB1_3186, SALB1_3728. Then: Isocitrate <=> cis-Aconitate + H2O (R01900, EC 4.2.1.3). Catalysed by aconitate hydratase: SALB1_2217, SALB1_3186, SALB1_3728. Alternatively: Citrate <=> Isocitrate (R01324, EC 4.2.1.3). Catalysed by aconitate hydratase: SALB1_2217, SALB1_3186, SALB1_3728.
3) Isocitrate => 2-Oxoglutarate. Isocitrate + NADP+ <=> Oxalosuccinate + NADPH + H+ (R01899, EC 1.1.1.42). Catalysed by isocitrate dehydrogenase: SALB1_2496. Then: Oxalosuccinate <=> 2-Oxoglutarate + CO2 (R00268, EC 1.1.1.42). Catalysed by isocitrate dehydrogenase: SALB1_2496. Alternatively: Isocitrate + NADP+ <=> 2-Oxoglutarate + CO2 + NADPH + H+ (R00267, EC 1.1.1.42). Catalysed by isocitrate dehydrogenase: SALB1_2496. Alternatively: Isocitrate + NAD+ <=> 2-Oxoglutarate + CO2 + NADH + H+ (R00709, EC 1.1.1.41). Catalysed by isocitrate dehydrogenase (NAD+): SALB1_0309.

Proline biosynthesis, glutamate => proline (module M00015, complete in this genome):
1) L-Glutamate => L-Glutamyl 5-phosphate. ATP + L-Glutamate <=> ADP + L-Glutamyl 5-phosphate (R00239, EC 2.7.2.11). Catalysed by glutamate 5-kinase: SALB1_2813.
2) L-Glutamyl 5-phosphate => L-Glutamate 5-semialdehyde. L-Glutamate 5-semialdehyde + Orthophosphate + NADP+ <=> L-Glutamyl 5-phosphate + NADPH + H+ (R03313, EC 1.2.1.41). Catalysed by glutamate-5-semialdehyde dehydrogenase: SALB1_1937.
3) L-Glutamate 5-semialdehyde => (S)-1-Pyrroline-5-carboxylate. L-Glutamate 5-semialdehyde <=> (S)-1-Pyrroline-5-carboxylate + H2O (R03314). Non-enzymatic.
4) (S)-1-Pyrroline-5-carboxylate => L-Proline. L-Proline + NADP+ <=> (S)-1-Pyrroline-5-carboxylate + NADPH + H+ (R01251, EC 1.5.1.2). Catalysed by pyrroline-5-carboxylate reductase: SALB1_0133.

Arginine biosynthesis, ornithine => arginine (module M00844, complete in this genome):
1) Carbamoyl phosphate + L-Ornithine => L-Citrulline. Carbamoyl phosphate + L-Ornithine <=> Orthophosphate + L-Citrulline (R01398, EC 2.1.3.3). Catalysed by ornithine carbamoyltransferase: SALB1_2975, SALB1_3447.
2) L-Citrulline + L-Aspartate => N-(L-Arginino)succinate. ATP + L-Citrulline + L-Aspartate <=> AMP + Diphosphate + N-(L-Arginino)succinate (R01954, EC 6.3.4.5). Catalysed by argininosuccinate synthase: SALB1_0343.
3) N-(L-Arginino)succinate => L-Arginine + Fumarate. N-(L-Arginino)succinate <=> Fumarate + L-Arginine (R01086, EC 4.3.2.1). Catalysed by argininosuccinate lyase: SALB1_0618.

Cysteine biosynthesis, serine => cysteine (module M00021, complete in this genome):
1) L-Serine => O-Acetyl-L-serine. L-Serine + Acetyl-CoA <=> O-Acetyl-L-serine + CoA (R00586, EC 2.3.1.30). Catalysed by serine O-acetyltransferase: SALB1_3545.
2) O-Acetyl-L-serine + Hydrogen sulfide => L-Cysteine. O-Acetyl-L-serine + Hydrogen sulfide <=> L-Cysteine + Acetate (R00897, EC 2.5.1.47). Catalysed by cysteine synthase: SALB1_1031.

Methionine biosynthesis, aspartate => homoserine => methionine (module M00017, partly present):
1) L-Aspartate => 4-Phospho-L-aspartate. Reaction R00480 (SALB1_0285), as in step 1 of module M00016.
2) 4-Phospho-L-aspartate => L-Aspartate 4-semialdehyde. Reaction R02291 (SALB1_1034), as in step 2 of module M00016.
3) L-Aspartate 4-semialdehyde => L-Homoserine. Reaction R01773 (SALB1_2869), as in step 3 of module M00018. Alternatively: Reaction R01775 (SALB1_2869), as in step 3 of module M00018.
4) L-Homoserine => O-Succinyl-L-homoserine. Succinyl-CoA + L-Homoserine <=> CoA + O-Succinyl-L-homoserine (R01777, EC 2.3.1.46). Catalysed by homoserine O-acetyltransferase/O-succinyltransferase: SALB1_0135.
5) O-Succinyl-L-homoserine => L-Cystathionine. Reaction R03260. No gene is listed for this step.
6) From the product of step 3: L-Homoserine => O-Phospho-L-homoserine. Reaction R01771 (SALB1_0524), as in step 4 of module M00018.
7) O-Phospho-L-homoserine => L-Cystathionine. Reaction R13363. No gene is listed for this step.
8) L-Cystathionine => L-Homocysteine. L-Cystathionine + H2O <=> L-Homocysteine + Ammonia + Pyruvate (R01286, EC 4.4.1.13). Catalysed by cysteine-S-conjugate beta-lyase: SALB1_3451.
9) L-Homocysteine => L-Methionine. 5-Methyltetrahydrofolate + L-Homocysteine <=> Tetrahydrofolate + L-Methionine (R00946, EC 2.1.1.13). Catalysed by 5-methyltetrahydrofolate--homocysteine methyltransferase: SALB1_1261, SALB1_1263. Alternatively: 5-Methyltetrahydropteroyltri-L-glutamate + L-Homocysteine <=> Tetrahydropteroyltri-L-glutamate + L-Methionine (R04405, EC 2.1.1.14). Catalysed by 5-methyltetrahydropteroyltriglutamate--homocysteine methyltransferase: SALB1_1537.

Tyrosine biosynthesis, chorismate => HPP => tyrosine (module M00025, partly present):
1) Chorismate <=> Prephenate (R01715, EC 5.4.99.5). Catalysed by chorismate mutase / prephenate dehydratase: SALB1_3367.
2) Prephenate => 3-(4-Hydroxyphenyl)pyruvate. Prephenate + NAD+ <=> 3-(4-Hydroxyphenyl)pyruvate + CO2 + NADH + H+ (R01728, EC 1.3.1.12). Catalysed by prephenate dehydrogenase: SALB1_3365.
3) 3-(4-Hydroxyphenyl)pyruvate => L-Tyrosine. L-Tyrosine + 2-Oxoglutarate <=> 3-(4-Hydroxyphenyl)pyruvate + L-Glutamate (R00734, EC 2.6.1.1, 2.6.1.9). Catalysed by aspartate aminotransferase: SALB1_1738; histidinol-phosphate aminotransferase: SALB1_3366.

Isoleucine biosynthesis, pyruvate => 2-oxobutanoate (module M00535, partly present):
1) Pyruvate => (R)-2-Methylmalate. Reaction R07399. No gene is listed for this step.
2) (R)-2-Methylmalate => 2-Methylmaleate. (R)-2-Methylmalate <=> 2-Methylmaleate + H2O (R03896, EC 4.2.1.35). Catalysed by 3-isopropylmalate/(R)-2-methylmalate dehydratase large subunit: SALB1_3262; 3-isopropylmalate/(R)-2-methylmalate dehydratase small subunit: SALB1_3260.
3) 2-Methylmaleate => D-erythro-3-Methylmalate. 2-Methylmaleate + H2O <=> D-erythro-3-Methylmalate (R03898, EC 4.2.1.35). Catalysed by 3-isopropylmalate/(R)-2-methylmalate dehydratase large subunit: SALB1_3262; 3-isopropylmalate/(R)-2-methylmalate dehydratase small subunit: SALB1_3260.
4) D-erythro-3-Methylmalate => 2-Oxobutanoate. 2-Oxobutanoate + CO2 + NADH + H+ <=> D-erythro-3-Methylmalate + NAD+ (R00994, EC 1.1.1.85). Catalysed by 3-isopropylmalate dehydrogenase: SALB1_3259.

Serine biosynthesis, glycerate-3P => serine (module M00020, partly present):
1) 3-Phospho-D-glycerate <=> 3-Phosphonooxypyruvate. 3-Phospho-D-glycerate + NAD+ <=> 3-Phosphonooxypyruvate + NADH + H+ (R01513, EC 1.1.1.95). Catalysed by D-3-phosphoglycerate dehydrogenase / 2-oxoglutarate reductase: SALB1_3368.
2) 3-Phosphonooxypyruvate <=> O-Phospho-L-serine. O-Phospho-L-serine + 2-Oxoglutarate <=> 3-Phosphonooxypyruvate + L-Glutamate (R04173, EC 2.6.1.52). Catalysed by phosphoserine aminotransferase: SALB1_1762, SALB1_3369.
3) O-Phospho-L-serine => L-Serine. Reaction R00582. No gene is listed for this step.

Further reactions:
N-Acetyl-L-citrulline => L-Citrulline. N-Acetyl-L-citrulline + H2O <=> Acetate + L-Citrulline (R09107, EC 3.5.1.16). Catalysed by acetylornithine deacetylase: SALB1_3616.
L-Threonine => 2-Oxobutanoate. L-Threonine <=> 2-Oxobutanoate + Ammonia (R00996, EC 4.3.1.19). Catalysed by threonine dehydratase: SALB1_0132, SALB1_2548.
L-Methionine => S-Adenosyl-L-methionine. Orthophosphate + Diphosphate + S-Adenosyl-L-methionine <=> ATP + L-Methionine + H2O (R00177, EC 2.5.1.6). Catalysed by S-adenosylmethionine synthetase: SALB1_0385.
S-Adenosyl-L-homocysteine => S-Ribosyl-L-homocysteine. S-Adenosyl-L-homocysteine + H2O <=> S-Ribosyl-L-homocysteine + Adenine (R00194, EC 3.2.2.9). Catalysed by adenosylhomocysteine nucleosidase: SALB1_2149.
D-Fructose 6-phosphate <=> D-Fructose 1,6-bisphosphate. ATP + D-Fructose 6-phosphate <=> ADP + D-Fructose 1,6-bisphosphate (R00756, EC 2.7.1.11). Catalysed by ATP-dependent phosphofructokinase / diphosphate-dependent phosphofructokinase: SALB1_2279.
D-Fructose 1,6-bisphosphate <=> D-Glyceraldehyde 3-phosphate. D-Fructose 1,6-bisphosphate <=> Glycerone phosphate + D-Glyceraldehyde 3-phosphate (R01068, EC 4.1.2.13). Catalysed by fructose-bisphosphate aldolase, class I: SALB1_2827.
Prephenate => Phenylpyruvate. Prephenate <=> Phenylpyruvate + H2O + CO2 (R01373, EC 4.2.1.51). Catalysed by chorismate mutase / prephenate dehydratase: SALB1_3367.
Phenylpyruvate => L-Phenylalanine. L-Phenylalanine + 2-Oxoglutarate <=> Phenylpyruvate + L-Glutamate (R00694, EC 2.6.1.1, 2.6.1.9). Catalysed by aspartate aminotransferase: SALB1_1738; histidinol-phosphate aminotransferase: SALB1_3366.
L-Arogenate => L-Phenylalanine. L-Arogenate <=> L-Phenylalanine + H2O + CO2 (R00691, EC 4.2.1.51). Catalysed by chorismate mutase / prephenate dehydratase: SALB1_3367.
D-Ribose 5-phosphate => 5-Phospho-alpha-D-ribose 1-diphosphate. ATP + D-Ribose 5-phosphate <=> AMP + 5-Phospho-alpha-D-ribose 1-diphosphate (R01049, EC 2.7.6.1). Catalysed by ribose-phosphate pyrophosphokinase: SALB1_0299.
L-Aspartate 4-semialdehyde => L-2,4-Diaminobutanoate. L-Glutamate + L-Aspartate 4-semialdehyde <=> 2-Oxoglutarate + L-2,4-Diaminobutanoate (R06977, EC 2.6.1.76). Catalysed by diaminobutyrate-2-oxoglutarate transaminase: SALB1_1913, SALB1_3420.
3-Methyl-2-oxobutanoic acid => alpha-Isopropylmalate. alpha-Isopropylmalate + CoA <=> Acetyl-CoA + 3-Methyl-2-oxobutanoic acid + H2O (R01213, EC 2.3.3.13). Catalysed by 2-isopropylmalate synthase: SALB1_1138.
alpha-Isopropylmalate => (2R,3S)-3-Isopropylmalate. (2R,3S)-3-Isopropylmalate <=> alpha-Isopropylmalate (R10170, EC 4.2.1.33). Catalysed by 3-isopropylmalate/(R)-2-methylmalate dehydratase large subunit: SALB1_3262; 3-isopropylmalate/(R)-2-methylmalate dehydratase small subunit: SALB1_3260.
(2R,3S)-3-Isopropylmalate => 4-Methyl-2-oxopentanoate. (2R,3S)-3-Isopropylmalate + NAD+ <=> 4-Methyl-2-oxopentanoate + CO2 + NADH + H+ (R10052, EC 1.1.1.85). Catalysed by 3-isopropylmalate dehydrogenase: SALB1_3259.
L-Aspartate <=> Oxaloacetate. L-Aspartate + 2-Oxoglutarate <=> Oxaloacetate + L-Glutamate (R00355, EC 2.6.1.1). Catalysed by aspartate aminotransferase: SALB1_1738.
L-Aspartate => L-Asparagine. ATP + L-Aspartate + L-Glutamine + H2O <=> AMP + Diphosphate + L-Asparagine + L-Glutamate (R00578, EC 6.3.5.4). Catalysed by asparagine synthase (glutamine-hydrolysing): SALB1_0071, SALB1_0092.
L-Glutamate => L-Glutamine. ATP + L-Glutamate + Ammonia <=> ADP + Orthophosphate + L-Glutamine (R00253, EC 6.3.1.2). Catalysed by glutamine synthetase: SALB1_1378, SALB1_1439, SALB1_1854.
L-Glutamine => L-Glutamate. 2 L-Glutamate + NADP+ <=> L-Glutamine + 2-Oxoglutarate + NADPH + H+ (R00114, EC 1.4.1.13). Catalysed by glutamate synthase (NADPH) large chain: SALB1_0466, SALB1_3731; glutamate synthase (NADPH) small chain: SALB1_0467, SALB1_3732.
L-Threonine <=> Glycine. L-Threonine <=> Glycine + Acetaldehyde (R00751, EC 4.1.2.48). Catalysed by threonine aldolase: SALB1_1036.
Glycine <=> L-Serine. 5,10-Methylenetetrahydrofolate + Glycine + H2O <=> Tetrahydrofolate + L-Serine (R00945, EC 2.1.2.1). Catalysed by glycine hydroxymethyltransferase: SALB1_0918, SALB1_3703.
L-Serine => Pyruvate. L-Serine <=> Pyruvate + Ammonia (R00220, EC 4.3.1.17, 4.3.1.19). Catalysed by L-serine dehydratase: SALB1_0917; threonine dehydratase: SALB1_0132, SALB1_2548.
(S)-1-Pyrroline-5-carboxylate => L-Proline. L-Proline + NAD+ <=> (S)-1-Pyrroline-5-carboxylate + NADH + H+ (R01248, EC 1.5.1.2). Catalysed by pyrroline-5-carboxylate reductase: SALB1_0133.
O-Phospho-L-serine => L-Cysteine. O-Phospho-L-serine + Hydrogen sulfide <=> L-Cysteine + Orthophosphate (R07274, EC 2.5.1.47). Catalysed by cysteine synthase: SALB1_1031.
O-Acetyl-L-serine => S-Sulfo-L-cysteine. O-Acetyl-L-serine + Thiosulfate <=> S-Sulfo-L-cysteine + Acetate (R03132, EC 2.5.1.144). Catalysed by S-sulfo-L-cysteine synthase (O-acetyl-L-serine-dependent): SALB1_2775.
L-Histidinol => L-Histidine. L-Histidinol + 2 NAD+ + H2O <=> L-Histidine + 2 NADH + 2 H+ (R01158, EC 1.1.1.23). Catalysed by histidinol dehydrogenase: SALB1_2310.
L-Leucine <=> 4-Methyl-2-oxopentanoate. L-Leucine + 2-Oxoglutarate <=> 4-Methyl-2-oxopentanoate + L-Glutamate (R01090, EC 2.6.1.42). Catalysed by branched-chain amino acid aminotransferase: SALB1_2992.

Modules complete in this genome:
Valine/isoleucine biosynthesis, pyruvate => valine / 2-oxobutanoate => isoleucine (M00019)
Cysteine biosynthesis, serine => cysteine (M00021)
Shikimate pathway, phosphoenolpyruvate + erythrose-4P => chorismate (M00022)
Tryptophan biosynthesis, chorismate => tryptophan (M00023)
Histidine biosynthesis, PRPP => histidine (M00026)
Ornithine biosynthesis, glutamate => ornithine (M00028)
Ectoine biosynthesis, aspartate => ectoine (M00033)
Citrate cycle, first carbon oxidation, oxaloacetate => 2-oxoglutarate (M00010)
Glycolysis, core module involving three-carbon compounds (M00002)
PRPP biosynthesis, ribose-5P => PRPP (M00005)
Pentose phosphate pathway, non-oxidative phase, fructose-6P => ribose-5P (M00007)
Proline biosynthesis, glutamate => proline (M00015)
Lysine biosynthesis, succinyl-DAP pathway, aspartate => lysine (M00016)
Threonine biosynthesis, aspartate => homoserine => threonine (M00018)
Isoleucine biosynthesis, threonine => 2-oxobutanoate => isoleucine (M00570)
Leucine biosynthesis, 2-oxoisovalerate => 2-oxoisocaproate (M00432)
Arginine biosynthesis, ornithine => arginine (M00844)
